Rectum.out.p_ctg.gfa.seq.fa.len.circular.fa.179 (ParkinsonLab/ChickenGIT_modeling): streptomycin biosynthesis
Organism: an organism or community that the file does not name
5 reactions and 1 gene.

reaction | equation | compartment | EC | gene rule | PMID
rxn00704_c0: alpha-D-Glucose 1-phosphate 1,6-phosphomutase | Glucose-1-phosphate <-> D-glucose-6-phosphate | cytosol | 5.4.2.2, 2.7.5.1 | Rectum_out_p_ctg_gfa_seq_fa_len_circular_544632_543106 | -
rxn00778_c0: D-Ribose 1,5-phosphomutase | Ribose 1-phosphate <-> ribose-5-phosphate | cytosol | 5.4.2.2, 2.7.5.1 | Rectum_out_p_ctg_gfa_seq_fa_len_circular_544632_543106 | -
rxn02379_c0: alpha-D-Hexose 1-phosphate 1,6-phosphomutase | alpha-D-Hexose 1-phosphate <-> alpha-D-Hexose 6-phosphate | cytosol | 5.4.2.2, 2.7.5.1 | Rectum_out_p_ctg_gfa_seq_fa_len_circular_544632_543106 | -
rxn12204_c0: alpha-D-glucose 1,6-phosphomutase | Glucose-1-phosphate <-> beta-D-Glucose 6-phosphate | cytosol | 5.4.2.2, 2.7.5.1 | Rectum_out_p_ctg_gfa_seq_fa_len_circular_544632_543106 | -
rxn15115_c0: D-Ribose 1,5-phosphomutase | Ribose 1-phosphate <-> alpha-D-Ribose 5-phosphate | cytosol | 5.4.2.2, 2.7.5.1 | Rectum_out_p_ctg_gfa_seq_fa_len_circular_544632_543106 | -